Cardiolipin Biosynthesis CL(16:1(9Z)/22:5(7Z,10Z,13Z,16Z,19Z)/18:0/18:1(9Z)) (SMP0288923)

Organism: Mus musculus
Category: Metabolite Pathway / Metabolic

Reactions among these elements:
1. Dihydroxyacetone phosphate + NADH => Glycerol 3-phosphate + NAD; enzyme: Glycerol-3-phosphate dehydrogenase [NAD(+)], cytoplasmic (Gpd1)
2. LysoPA(16:1(9Z)/0:0) + Clupanodonoyl-CoA => PA(16:1(9Z)/22:5(7Z,10Z,13Z,16Z,19Z)) + Coenzyme A; enzyme: 1-Acyl-sn-glycerol-3-phosphate acyltransferase epsilon (Agpat5)
3. Cytidine triphosphate + PA(16:1(9Z)/22:5(7Z,10Z,13Z,16Z,19Z)) => Pyrophosphate + CDP-DG(16:1(9Z)/22:5(7Z,10Z,13Z,16Z,19Z)); enzyme: Phosphatidate cytidylyltransferase 2 (Cds2)
4. CDP-DG(16:1(9Z)/22:5(7Z,10Z,13Z,16Z,19Z)) + Glycerol 3-phosphate => PGP(16:1(9Z)/22:5(7Z,10Z,13Z,16Z,19Z)) + Cytidine monophosphate; enzyme: CDP-diacylglycerol--glycerol-3-phosphate 3-phosphatidyltransferase, mitochondrial (Pgs1)

Proteins:
Glycerol-3-phosphate dehydrogenase [NAD(+)], cytoplasmic (Gpd1, P13707); Glycerol-3-phosphate dehydrogenase [NAD(+)], cytoplasmic (Gpd1, Q5DTS5); 1-Acyl-sn-glycerol-3-phosphate acyltransferase epsilon (Agpat5, Q9D1E8); 1-acyl-sn-glycerol-3-phosphate acyltransferase epsilon (Agpat5, Q8CGN6); Phosphatidate cytidylyltransferase 2 (Cds2, Q99L43); Phosphatidate cytidylyltransferase 2 (Cds2, Q6NSU1); CDP-diacylglycerol--glycerol-3-phosphate 3-phosphatidyltransferase, mitochondrial (Pgs1, Q8BHF7); CDP-diacylglycerol--glycerol-3-phosphate 3-phosphatidyltransferase, mitochondrial (Pgs1, Q8R4R7); Phosphatidylglycerophosphatase and protein-tyrosine phosphatase 1 (Ptpmt1, Q66GT5); Phosphatidylglycerophosphatase and protein-tyrosine phosphatase 1 (Ptpmt1, Q9D622); Glycerol-3-phosphate acyltransferase; Cardiolipin synthase

Genes in the diagram:
Gpam, Crls1

Metabolites:
CDP-DG(16:1(9Z)/22:5(7Z,10Z,13Z,16Z,19Z)); CDP-DG(18:0/18:1(9Z)); Clupanodonoyl-CoA; Coenzyme A; Cytidine monophosphate; Cytidine triphosphate; Dihydroxyacetone phosphate; Glycerol 3-phosphate; Hydrogen Ion; LysoPA(16:1(9Z)/0:0); NAD; NADH; PA(16:1(9Z)/22:5(7Z,10Z,13Z,16Z,19Z)); PG(16:0/16:0); PGP(16:1(9Z)/22:5(7Z,10Z,13Z,16Z,19Z)); Phosphate; Pyrophosphate; Water

Description:
Cardiolipin (CL) is an important component of the inner mitochondrial membrane where it constitutes about 20% of the total lipid composition. It is essential for the optimal function of numerous enzymes that are involved in mitochondrial energy metabolism (Wikipedia). Cardiolipin biosynthesis occurs mainly in the mitochondria, but there also exists an alternative synthesis route for CDP-diacylglycerol that takes place in the endoplasmic reticulum. This second route may supplement this pathway. All membrane-localized enzymes are coloured dark green in the image. First, dihydroxyacetone phosphate (or glycerone phosphate) from glycolysis is used by the cytosolic enzyme glycerol-3-phosphate dehydrogenase [NAD(+)] to synthesize sn-glycerol 3-phosphate. Second, the mitochondrial outer membrane enzyme glycerol-3-phosphate acyltransferase esterifies an acyl-group to the sn-1 position of sn-glycerol 3-phosphate to form 1-acyl-sn-glycerol 3-phosphate (lysophosphatidic acid or LPA). Third, the enzyme 1-acyl-sn-glycerol-3-phosphate acyltransferase converts LPA into phosphatidic acid (PA or 1,2-diacyl-sn-glycerol 3-phosphate) by esterifying an acyl-group to the sn-2 position of the glycerol backbone. PA is then transferred to the inner mitochondrial membrane to continue cardiolipin synthesis. Fourth, magnesium-dependent phosphatidate cytidylyltransferase catalyzes the conversion of PA into CDP-diacylglycerol. Fifth, CDP-diacylglycerol--glycerol-3-phosphate 3-phosphatidyltransferase synthesizes phosphatidylglycerophosphate (PGP). Sixth, phosphatidylglycerophosphatase and protein-tyrosine phosphatase dephosphorylates PGP to form phosphatidylglycerol (PG). Last, cardiolipin synthase catalyzes the synthesis of cardiolipin by transferring a phosphatidyl group from a second CDP-diacylglycerol to PG. It requires a divalent metal cation cofactor.

References:
PMID 3027100, PMID 3755721, PMID 3015943, PMID 1721057, PMID 16682971, PMID 16141072